One subsystem of bin80.mdl (vicru93/Community-scale-metabolic-modelling-in-AD), a genome-scale metabolic model of an organism or community that the file does not name: 3 reactions and 3 genes.
The model file names no subsystems; reactions are grouped by the subsystem or pathway that their identifiers have in BiGG, VMH, KEGG or MetaCyc, so a group may be only a fragment of its pathway.

1. D-Mannose 6-phosphate 1,6-phosphomutase, EC 5.4.2.8
   D-mannose-6-phosphate ⇌ D-Mannose1-phosphate  (cytosol)
   Genes: bin80.fa_assembly.RAST.CDS.605_mRNA and bin80.fa_assembly.RAST.CDS.605

2. GTP:alpha-D-mannose-1-phosphate guanylyltransferase, EC 2.7.7.13
   GTP + D-Mannose1-phosphate → PPi + GDP-mannose  (cytosol)
   Genes: bin80.fa_assembly.RAST.CDS.784

3. GDP:D-mannose-1-phosphate guanylyltransferase, EC 2.7.7.22
   GDP + D-Mannose1-phosphate → Phosphate + GDP-mannose  (cytosol)
   Genes: bin80.fa_assembly.RAST.CDS.784

Subsystem: Fructose and mannose metabolism